Amino Acid Metabolism in an organism or community that the file does not name
Subsystem of SRR9205559.asm1 (Gibbons-Lab/2021_microbiome_course_data), a genome-scale metabolic model of an organism or community that the file does not name. It holds 54 reactions and 24 genes.
The model file names no subsystems; reactions are grouped by the subsystem or pathway that their identifiers have in BiGG, VMH, KEGG or MetaCyc, so a group may be only a fragment of its pathway.

reaction | equation | compartment | EC | gene rule | PMID
2-Acetolactate methylmutase | (S)-2-Acetolactate → 2-Oxo-3-hydroxyisovalerate | cytosol | - | k141_59_140 | -
(R)-2,3-Dihydroxy-3-methylbutanoate:NADP+ oxidoreductase | (R)-2,3-Dihydroxy-3-methylbutanoate + NADP+ ⇌ 2-Oxo-3-hydroxyisovalerate + H+ + NADPH | cytosol | - | k141_59_140 | -
2 methylbutanal dehydrogenase acid forming | 2 methylbutyraldehyde + H2O + NAD+ ⇌ 2 methyl butanoic acid + 2 H+ + NADH | cytosol | - | - | -
2 methylbutanoic acid transport H symport | 2 methyl butanoic acid [cytosol] + H+ [cytosol] ⇌ 2 methyl butanoic acid [extracellular space] + H+ [extracellular space] | several | - | - | -
Acetolactate synthase | (S)-2-Acetolactate + Thiamine diphosphate ⇌ Hydroxy ethyl Thiamin diphosphate + Pyruvate | cytosol | 2.2.1.6 | k141_59_143 | -
O3-Acetyl-L-serine acetate-lyase (adding hydrogen sulfide) | O-Acetyl-L-serine + Reduced thioredoxin + Thiosulfate → Acetate + L-Cysteine + Sulfite + Oxidized thioredoxin + H+ | cytosol | - | k141_1_32 | -
Aspartate transaminase | 2-Oxoglutarate + L-Cysteine → L-Glutamate + Mercaptopyruvate | cytosol | - | k141_89_6 | -
Aminopeptidase | Ala L glu L + H2O ⇌ L-Alanine + L-Glutamate | cytosol | - | k141_59_74 | -
L-alanine dehydrogenase | L-Alanine + H2O + NAD+ → H+ + NADH + Ammonium + Pyruvate | cytosol | 1.4.1.1 | k141_28_14 | -
Aminopeptidase | Ala-Gln + H2O ⇌ L-Alanine + L-Glutamine | cytosol | - | k141_59_74 | -
Aminopeptidase | Ala L asp L + H2O ⇌ L-Alanine + L-Aspartate | cytosol | - | k141_59_74 | -
Aminopeptidase | H2O + H+ + Met L ala L C8H16N2O3S ⇌ L-Alanine + L-Methionine | cytosol | - | k141_59_74 | -
Aminopeptidase | Ala-L-Thr-L + H2O ⇌ L-Alanine + L-Threonine | cytosol | - | k141_59_74 | -
Aminopeptidase | L-alanylglycine + H2O ⇌ L-Alanine + Glycine | cytosol | - | k141_59_74 | -
Aminopeptidase | Ala-Leu + H2O ⇌ L-Alanine + L-Leucine | cytosol | - | k141_59_74 | -
Aminopeptidase | Ala-His + H2O ⇌ L-Alanine + L-Histidine | cytosol | - | k141_59_74 | -
Gly-Leu aminopeptidase | Gly-Leu + H2O ⇌ Glycine + L-Leucine + H+ | cytosol | - | k141_59_74 | -
Aminopeptidase | Gly asn L + H2O ⇌ L-Asparagine + Glycine | cytosol | - | k141_59_74 | -
Aminopeptidase | Gly asp L + H2O ⇌ L-Aspartate + Glycine | cytosol | - | k141_59_74 | -
Argininosuccinate synthase, reversible | L-Aspartate + ATP + L-Citrulline → AMP + N(omega)-(L-Arginino)succinate + Diphosphate + H+ | cytosol | - | k141_85_412 | -
L-Aspartate 2-oxoglutarate aminotransferase | L-Arogenate + Oxaloacetate ⇌ L-Aspartate + Prephenate + H+ | cytosol | - | k141_77_103 | -
Aminopeptidase | Gly-Gln + H2O ⇌ L-Glutamine + Glycine | cytosol | - | k141_59_74 | -
Carbamoyl-phosphate synthase (glutamine-hydrolysing) | 2 ATP + L-Glutamine + H2O + Bicarbonate → 2 ADP + Carbamoyl phosphate + L-Glutamate + 2 H+ + Phosphate | cytosol | - | k141_77_113 and k141_77_114 | -
Aminopeptidase | Gly glu L + H2O ⇌ L-Glutamate + Glycine | cytosol | - | k141_59_74 | -
Aminopeptidase | Gly-Met + H2O ⇌ Glycine + L-Methionine | cytosol | - | k141_59_74 | -
Gly-Cys aminopeptidase | Gly-Cys + H2O ⇌ L-Cysteine + Glycine + H+ | cytosol | - | k141_59_74 | -
Gly-Phe aminopeptidase | Gly-Phe + H2O ⇌ Glycine + L-Phenylalanine + H+ | cytosol | - | k141_59_74 | -
Gly-Try aminopeptidase | Gly-Tyr + H2O ⇌ Glycine + L-Tyrosine + H+ | cytosol | - | k141_59_74 | -
Aminopeptidase | Gly pro L C7H12N2O3 + H2O → Glycine + H+ + L-Proline | cytosol | - | k141_59_74 | -
Aminopeptidase | H2O + Lysine-glutamine-glycine tripeptide → L-Glutamate + Glycine + L-Lysine | cytosol | - | k141_59_74 | -
Aminopeptidase | Glycine-glycine-glutamine tripeptide + H2O → L-Glutamine + 2 Glycine | cytosol | - | k141_59_74 | -
Aminopeptidase | H2O + Serine-glutamine-glycine tripeptide → L-Glutamate + Glycine + L-Serine | cytosol | - | k141_59_74 | -
Aspartate-semialdehyde dehydrogenase | 4-Phospho-L-aspartate + NADPH + H+ ⇌ L-Aspartate 4-semialdehyde + NADP+ + Phosphate | cytosol | - | k141_85_285 | -
Carboxyspermidine dehydrogenase | L-Aspartate 4-semialdehyde + H+ + NADPH + Putrescine → Carboxyspermidine + H2O + NADP+ | cytosol | 1.5.1.43 | k141_61_74 | -
Carboxynorspermidine decarboxylase | Carboxyspermidine + H+ → CO2 + Spermidine | cytosol | 4.1.1.96 | k141_77_272 | -
Chorismate synthase | 5-O-(1-Carboxyvinyl)-3-phosphoshikimate → Chorismate + Phosphate | cytosol | - | k141_59_150 | -
Cystathionine gamma-lyase | O-Acetyl-L-serine + L-Homocysteine → Acetate + L-Cystathionine + H+ | cytosol | - | k141_11_28 | -
3-deoxy-D-arabino-heptulosonate 7-phosphate synthetase | D-Erythrose 4-phosphate + H2O + Phosphoenolpyruvate → 2-Dehydro-3-deoxy-D-arabino-heptonate 7-phosphate + Phosphate | cytosol | - | k141_4_99 | -
Homocitrate synthase | Acetyl-CoA + 2-Oxoglutarate + H2O + 2 H+ → CoA + 2 Hydroxybutane 1 2 4 tricarboxylate C7H7O7 | cytosol | - | k141_78_2 or k141_78_5 | -
3-isopropylmalate dehydrogenase | 3-Carboxy-2-hydroxy-4-methylpentanoate + NAD+ → (2S)-2-isopropyl-3-oxosuccinate + H+ + NADH | cytosol | - | k141_78_6 | -
(2S)-2-isopropyl-3-oxosuccinate decarboxylation (spontaneous) | (2S)-2-isopropyl-3-oxosuccinate + H+ → 4-Methyl-2-oxopentanoate + CO2 | cytosol | - | - | -
LL-diaminopimelate aminotransferase | LL-2,6-Diaminoheptanedioate + 2-Oxoglutarate → L-Glutamate + H2O + H+ + 2,3,4,5-Tetrahydrodipicolinate | cytosol | 2.6.1.83 | k141_77_103 | -
L-Histidinol NAD oxidoreductase | L-Histidinol + NAD+ → H+ + L-Histidinal + NADH | cytosol | - | k141_21_29 | -
L-Histidinal NAD oxidoreductase | H2O + L-Histidinal + NAD+ → 2 H+ + L-Histidine + NADH | cytosol | - | k141_21_29 | -
Phosphoribosyl-ATP pyrophosphatase | H2O + 1-(5-Phosphoribosyl)-ATP → Diphosphate + 1-(5-Phosphoribosyl)-AMP + H+ | cytosol | - | k141_55_22 | -
2 oxobutanoyl coa phosphotransacetylation | 2-Methylbutanoyl-CoA + Phosphate → 2 methylbutanoyl p + CoA | cytosol | - | k141_85_312 | -
2 methylbutanoyl p acyl kinase | 2 methylbutanoyl p + ADP → 2 methyl butanoic acid + ATP | cytosol | - | k141_85_313 | -
Isovaleryl coa phosphotransacetylation | Isovaleryl-CoA + Phosphate → CoA + Isovaleryl phosphate | cytosol | - | k141_85_312 | -
Isovaleryl p acyl kinase | ADP + Isovaleryl phosphate → 3 methylbutanoic acid + ATP | cytosol | - | k141_85_313 | -
Isobutyryl phosphotransacetylase | Isobutyryl-CoA + Phosphate → CoA + Isobutyryl phosphate | cytosol | - | k141_85_312 | -
Isobutyryl p acyl kinase | ADP + Isobutyryl phosphate → 2 methylpropanoic acid + ATP | cytosol | - | k141_85_313 | -
2 methylpropanoic acid transport H symport | 2 methylpropanoic acid [cytosol] + H+ [cytosol] ⇌ 2 methylpropanoic acid [extracellular space] + H+ [extracellular space] | several | - | - | -
Shikimate kinase | ATP + Shikimate → ADP + Shikimate 5-phosphate + H+ | cytosol | - | k141_85_53 | -
Phosphoserine:homoserine phosphotransferase | L-Homoserine + O-Phospho-L-serine → O-Phospho-L-homoserine + L-Serine | cytosol | - | - | -

Genes: k141_59_140, k141_85_313, k141_59_143, k141_1_32, k141_28_14, k141_59_74, k141_85_412, k141_85_285, k141_89_6, k141_77_113, k141_77_114, k141_59_150, k141_77_272, k141_61_74, k141_11_28, k141_4_99, k141_78_2, k141_78_5, k141_78_6, k141_77_103, k141_21_29, k141_55_22, k141_85_312, k141_85_53